Butanoate metabolism in Butyrivibrio crossotus DSM 2876
Subsystem of AGORA 1.03 Butyrivibrio crossotus DSM 2876, a genome-scale metabolic model of Butyrivibrio crossotus DSM 2876. It holds 7 reactions and 4 genes.

1. acyl-CoA dehydrogenase (butanoyl-CoA)
   crotonoyl-CoA(4-) + H+ + NADH => Butanoyl-CoA + NAD+  (cytosol)
   Genes: 511680.4.peg.195

2. Conversion of crotonoyl-CoA to butyryl-CoA by Bcd-Etf complex
   crotonoyl-CoA(4-) + Oxidized ferredoxin + 2 H+ + 2 NADH <=> Butanoyl-CoA + Reduced ferredoxin + 2 NAD+  (cytosol)

3. Phosphate butyryltransferase (EC 2.3.1.19)
   Butanoyl-CoA + phosphate <=> Butanoyl phosphate + CoA  (cytosol)
   Genes: 511680.4.peg.217

4. Butyrate kinase, reversible, EC 2.7.2.7
   ATP + butyrate <=> ADP + Butanoyl phosphate  (cytosol)
   Genes: 511680.4.peg.218

5. Ferredoxin:NAD oxidoreductase, generating a proton motive force
   Reduced ferredoxin [cytosol] + NAD+ [cytosol] <=> Oxidized ferredoxin [cytosol] + H+ [extracellular space] + NADH [cytosol]

6. acetoacetyl-CoA reductase reversible
   Acetoacetyl-CoA + H+ + NADPH => (S)-3-hydroxybutanoyl-CoA(4-) + NADP+  (cytosol)
   Genes: 511680.4.peg.196

7. (S)-3-Hydroxybutanoyl-coa[c] 3-epimerase
   (S)-3-hydroxybutanoyl-CoA(4-) <=> (R)-3-hydroxybutanoyl-CoA(4-)  (cytosol)

Genes: 511680.4.peg.195, 511680.4.peg.218, 511680.4.peg.217, 511680.4.peg.196